Cardiolipin Biosynthesis CL(20:4(5Z,8Z,11Z,14Z)/22:5(7Z,10Z,13Z,16Z,19Z)/22:5(7Z,10Z,13Z,16Z,19Z)/22:5(4Z,7Z,10Z,13Z,16Z)) (SMP0095255, PW096276)

Organism: Rattus norvegicus
Category: Metabolic

Description
Cardiolipin (CL) is an important component of the inner mitochondrial membrane where it constitutes about 20% of the total lipid composition. It is essential for the optimal function of numerous enzymes that are involved in mitochondrial energy metabolism (Wikipedia). Cardiolipin biosynthesis occurs mainly in the mitochondria, but there also exists an alternative synthesis route for CDP-diacylglycerol that takes place in the endoplasmic reticulum. This second route may supplement this pathway. All membrane-localized enzymes are coloured dark green in the image. First, dihydroxyacetone phosphate (or glycerone phosphate) from glycolysis is used by the cytosolic enzyme glycerol-3-phosphate dehydrogenase [NAD(+)] to synthesize sn-glycerol 3-phosphate. Second, the mitochondrial outer membrane enzyme glycerol-3-phosphate acyltransferase esterifies an acyl-group to the sn-1 position of sn-glycerol 3-phosphate to form 1-acyl-sn-glycerol 3-phosphate (lysophosphatidic acid or LPA). Third, the enzyme 1-acyl-sn-glycerol-3-phosphate acyltransferase converts LPA into phosphatidic acid (PA or 1,2-diacyl-sn-glycerol 3-phosphate) by esterifying an acyl-group to the sn-2 position of the glycerol backbone. PA is then transferred to the inner mitochondrial membrane to continue cardiolipin synthesis. Fourth, magnesium-dependent phosphatidate cytidylyltransferase catalyzes the conversion of PA into CDP-diacylglycerol. Fifth, CDP-diacylglycerol--glycerol-3-phosphate 3-phosphatidyltransferase synthesizes phosphatidylglycerophosphate (PGP). Sixth, phosphatidylglycerophosphatase and protein-tyrosine phosphatase dephosphorylates PGP to form phosphatidylglycerol (PG). Last, cardiolipin synthase catalyzes the synthesis of cardiolipin by transferring a phosphatidyl group from a second CDP-diacylglycerol to PG. It requires a divalent metal cation cofactor.

Proteins
Phosphatidate cytidylyltransferase (Cds2, G3V8W2); Phosphatidylglycerophosphatase and protein-tyrosine phosphatase 1 (Ptpmt1, G3V7B6); CDP-diacylglycerol--glycerol-3-phosphate 3-phosphatidyltransferase (Pgs1, D4A5W8); Cardiolipin synthase (CMP-forming) (Crls1, Q5U2V5); Glycerol-3-phosphate dehydrogenase [NAD(+)] (Gpd1l, D3ZAP9); Glycerol-3-phosphate acyltransferase 2, mitochondrial (Gpat2, D3ZI76); 1-acylglycerol-3-phosphate O-acyltransferase 1

Metabolites
Arachidonyl-CoA; CDP-DG(20:4(5Z,8Z,11Z,14Z)/22:5(7Z,10Z,13Z,16Z,19Z)); CDP-DG(22:5(7Z,10Z,13Z,16Z,19Z)/22:5(4Z,7Z,10Z,13Z,16Z)); CL(20:4(5Z,8Z,11Z,14Z)/22:5(7Z,10Z,13Z,16Z,19Z)/22:5(7Z,10Z,13Z,16Z,19Z)/22:5(4Z,7Z,10Z,13Z,16Z)); Clupanodonoyl-CoA; Coenzyme A; Cytidine monophosphate; Cytidine triphosphate; Dihydroxyacetone phosphate; Glycerol 3-phosphate; Hydrogen Ion; LPA(20:4(5Z,8Z,11Z,14Z)/0:0); NAD; NADH; PA(20:4(5Z,8Z,11Z,14Z)/22:5(7Z,10Z,13Z,16Z,19Z)); PG(20:4(5Z,8Z,11Z,14Z)/22:5(7Z,10Z,13Z,16Z,19Z)); PGP(20:4(5Z,8Z,11Z,14Z)/22:5(7Z,10Z,13Z,16Z,19Z)); Phosphate; Pyrophosphate; Water

Reactions and transport
1. NADH + Dihydroxyacetone phosphate + Hydrogen Ion => NAD + Glycerol 3-phosphate; enzyme: Glycerol-3-phosphate dehydrogenase [NAD(+)], cytoplasmic (Gpd1l)
2. Arachidonyl-CoA + Glycerol 3-phosphate => Coenzyme A + LPA(20:4(5Z,8Z,11Z,14Z)/0:0); enzyme: Glycerol-3-phosphate acyltransferase 2, mitochondrial (Gpat2)
3. Clupanodonoyl-CoA + LPA(20:4(5Z,8Z,11Z,14Z)/0:0) => Coenzyme A + PA(20:4(5Z,8Z,11Z,14Z)/22:5(7Z,10Z,13Z,16Z,19Z)); enzyme: 1-acylglycerol-3-phosphate O-acyltransferase 1
4. Transport: PA(20:4(5Z,8Z,11Z,14Z)/22:5(7Z,10Z,13Z,16Z,19Z)) [Mitochondrial Outer Membrane] => PA(20:4(5Z,8Z,11Z,14Z)/22:5(7Z,10Z,13Z,16Z,19Z)) [Mitochondrial Inner Membrane]
5. Cytidine triphosphate + PA(20:4(5Z,8Z,11Z,14Z)/22:5(7Z,10Z,13Z,16Z,19Z)) => CDP-DG(20:4(5Z,8Z,11Z,14Z)/22:5(7Z,10Z,13Z,16Z,19Z)) + Pyrophosphate; enzyme: Phosphatidate cytidylyltransferase (Cds2); EC 2.7.7.41
6. CDP-DG(20:4(5Z,8Z,11Z,14Z)/22:5(7Z,10Z,13Z,16Z,19Z)) + Glycerol 3-phosphate => Cytidine monophosphate + PGP(20:4(5Z,8Z,11Z,14Z)/22:5(7Z,10Z,13Z,16Z,19Z)); enzyme: CDP-diacylglycerol--glycerol-3-phosphate 3-phosphatidyltransferase (Pgs1); EC 2.7.8.5
7. PGP(20:4(5Z,8Z,11Z,14Z)/22:5(7Z,10Z,13Z,16Z,19Z)) + Water => PG(20:4(5Z,8Z,11Z,14Z)/22:5(7Z,10Z,13Z,16Z,19Z)) + Phosphate; enzyme: Phosphatidylglycerophosphatase and protein-tyrosine phosphatase 1 (Ptpmt1)
8. PG(20:4(5Z,8Z,11Z,14Z)/22:5(7Z,10Z,13Z,16Z,19Z)) + CDP-DG(22:5(7Z,10Z,13Z,16Z,19Z)/22:5(4Z,7Z,10Z,13Z,16Z)) => Cytidine monophosphate + CL(20:4(5Z,8Z,11Z,14Z)/22:5(7Z,10Z,13Z,16Z,19Z)/22:5(7Z,10Z,13Z,16Z,19Z)/22:5(4Z,7Z,10Z,13Z,16Z)); enzyme: Cardiolipin synthase (CMP-forming) (Crls1)

Linked pathways
Glycolysis via Dihydroxyacetone phosphate